Galactose metabolism in Bacillus anthracis str. Sterne
Subsystem of KBase model GCF_000008165.1, a genome-scale metabolic model of Bacillus anthracis str. Sterne. It holds 4 reactions and 7 genes.
The model file names no subsystems; reactions are grouped by the subsystem or pathway that their identifiers have in BiGG, VMH, KEGG or MetaCyc, so a group may be only a fragment of its pathway.

1. ATP:D-tagatose-6-phosphate 1-phosphotransferase (rxn02314_c0), EC 2.7.1.11, 2.7.1.144, 2.7.1.56
   ATP + D-Tagatose 6-phosphate ⇌ ADP + H+ + D-Tagatose 1,6-biphosphate  (cytosol)
   Genes: BAS3564 or BAS4493

2. UDPglucose 4-epimerase (rxn00214_c0), EC 5.1.3.2
   UDP-glucose ⇌ UDP-galactose  (cytosol)
   Genes: BAS5114 and BAS1093 and BAS5304

3. UTP:alpha-D-galactose-1-phosphate uridylyltransferase (rxn00355_c0), EC 2.7.7.10
   UTP + D-Galactose 1-phosphate ⇌ PPi + UDP-galactose  (cytosol)
   Genes: BAS0215

4. sucrose glucohydrolase (rxn00575_c0), EC 3.2.1.10, 3.2.1.20, 3.2.1.48
   H2O + Sucrose → D-Glucose + D-Fructose  (cytosol)
   Genes: BAS3924

Genes: BAS3564, BAS4493, BAS5114, BAS1093, BAS5304, BAS3924, BAS0215